4-hydroxyphenylpyruvate biosynthesis in an organism or community that the file does not name
Subsystem of GCA_030284685.1 (dienerlab/2026_strain_course), a genome-scale metabolic model of an organism or community that the file does not name. It holds 12 reactions and 2 genes.

- L-Tyrosine + 4-methylthio 2-oxobutyrate <-> L-Methionine + p-hydroxyphenylpyruvate in the cytosol. methionine aminotransferase (EC 2.6.1.1, 2.6.1.57, 2.6.1.5, 2.6.1.27), encoded by JASUZV010000001_1_57 or JASUZV010000017_1_5.
- L-Glutamate + 4-methylthio 2-oxobutyrate <-> L-Methionine + 2-Oxoglutarate in the cytosol. 2-keto-4-methylthiobutyrate transamination (EC 2.6.1.1, 2.6.1.57, 2.6.1.27), encoded by JASUZV010000001_1_57 or JASUZV010000017_1_5. KEGG R07396; MetaNetX MNXR95923.
- 2-Oxoglutarate + L-Aspartate <-> L-Glutamate + Oxaloacetate in the cytosol. L-Aspartate:2-oxoglutarate aminotransferase (EC 2.6.1.1, 2.6.1.57, 2.6.1.27), encoded by JASUZV010000001_1_57 or JASUZV010000017_1_5. KEGG R00355; MetaNetX MNXR96079.
- 2-Oxoglutarate + L-Tryptophan <-> L-Glutamate + Indolepyruvate in the cytosol. L-Tryptophan:2-oxoglutarate aminotransferase (EC 2.6.1.1, 2.6.1.57, 2.6.1.27), encoded by JASUZV010000001_1_57 or JASUZV010000017_1_5. KEGG R00684; MetaNetX MNXR104947.
- 2-Oxoglutarate + L-Phenylalanine <-> L-Glutamate + Phenylpyruvate in the cytosol. L-Phenylalanine:2-oxoglutarate aminotransferase (EC 2.6.1.1, 2.6.1.57, 2.6.1.27), encoded by JASUZV010000001_1_57 or JASUZV010000017_1_5. MetaNetX MNXR102631.
- 2-Oxoglutarate + L-Tyrosine <-> L-Glutamate + p-hydroxyphenylpyruvate in the cytosol. L-Tyrosine:2-oxoglutarate aminotransferase (EC 2.6.1.1, 2.6.1.57, 2.6.1.27), encoded by JASUZV010000001_1_57 or JASUZV010000017_1_5. KEGG R00734; MetaNetX MNXR105000.
- 2-Oxoglutarate + L-Cysteine <-> L-Glutamate + Mercaptopyruvate in the cytosol. L-Cysteine:2-oxoglutarate aminotransferase (EC 2.6.1.1, 2.6.1.57, 2.6.1.27), encoded by JASUZV010000001_1_57 or JASUZV010000017_1_5. KEGG R00895, R00896; MetaNetX MNXR96990.
- 2-Oxoglutarate + L-Cysteate <-> L-Glutamate + 3-Sulfopyruvate in the cytosol. L-Cysteate:2-oxoglutarate aminotransferase (EC 2.6.1.1, 2.6.1.57, 2.6.1.27), encoded by JASUZV010000001_1_57 or JASUZV010000017_1_5. KEGG R02433; MetaNetX MNXR95161.
- 2-Oxoglutarate + 3-Sulfinoalanine <-> L-Glutamate + 3-Sulfinopyruvate in the cytosol. 3-Sulfino-L-alanine:2-oxoglutarate aminotransferase (EC 2.6.1.1, 2.6.1.57, 2.6.1.27), encoded by JASUZV010000001_1_57 or JASUZV010000017_1_5. KEGG R02619; MetaNetX MNXR107620.
- 2-Oxoglutarate + 5-Hydroxy-L-tryptophan <-> L-Glutamate + 5-Hydroxyindolepyruvate in the cytosol. 5-Hydroxy-L-tryptophan:2-oxoglutarate aminotransferase (EC 2.6.1.1, 2.6.1.57, 2.6.1.27), encoded by JASUZV010000001_1_57 or JASUZV010000017_1_5. MetaNetX MNXR107675.
- 2-Oxoglutarate + (2S,4R)-2-amino-4-hydroxypentanedioate <-> L-Glutamate + (2R)-2-hydroxy-4-oxopentanedioate in the cytosol. L-erythro-4-Hydroxyglutamate:2-oxoglutarate aminotransferase (EC 2.6.1.1, 2.6.1.57, 2.6.1.27), encoded by JASUZV010000001_1_57 or JASUZV010000017_1_5.
- Oxaloacetate + Pretyrosine <-> L-Aspartate + Prephenate in the cytosol. L-arogenate:2-oxoglutarate aminotransferase (EC 2.6.1.1, 2.6.1.57, 2.6.1.27), encoded by JASUZV010000001_1_57 or JASUZV010000017_1_5. KEGG R01731; MetaNetX MNXR107146.

Genes: JASUZV010000001_1_57, JASUZV010000017_1_5